Valine, leucine and isoleucine degradation in an organism or community that the file does not name
Subsystem of SRR9220035.asm1 (Gibbons-Lab/2021_microbiome_course_data), a genome-scale metabolic model of an organism or community that the file does not name. It holds 5 reactions and 3 genes.
The model file names no subsystems; reactions are grouped by the subsystem or pathway that their identifiers have in BiGG, VMH, KEGG or MetaCyc, so a group may be only a fragment of its pathway.

- 3-Methylbut-2-enoyl-CoA + ATP + Bicarbonate => 3-Methylglutaconyl-CoA + ADP + H+ + Phosphate in the cytosol. Methylcrotonoyl-CoA carboxylase (EC 6.4.1.4), encoded by k141_31_1053 and k141_31_1054.
- 3-Methylglutaconyl-CoA + H2O <=> Hydroxymethylglutaryl CoA in the cytosol. Methylglutaconyl-CoA hydratase (EC 4.2.1.18), no gene assigned.
- 4-Methyl-2-oxopentanoate + Coenzyme A + Nicotinamide adenine dinucleotide <=> CO2 + Isovaleryl-CoA + Nicotinamide adenine dinucleotide - reduced in the cytosol. 2-oxoisovalerate dehydrogenase (acylating; 4-methyl-2-oxopentaoate) (EC 1.2.1.25), encoded by k141_31_231.
- 3-Methyl-2-oxobutanoate + Coenzyme A + Nicotinamide adenine dinucleotide => CO2 + Isobutyryl-CoA + Nicotinamide adenine dinucleotide - reduced in the cytosol. 2-oxoisovalerate dehydrogenase (acylating; 3-methyl-2-oxobutanoate) (EC 1.2.1.25), encoded by k141_31_231.
- (S)-3-Methyl-2-oxopentanoate + Coenzyme A + Nicotinamide adenine dinucleotide => 2-Methylbutanoyl-CoA + CO2 + Nicotinamide adenine dinucleotide - reduced in the cytosol. 2-oxoisovalerate dehydrogenase (acylating; 3-methyl-2-oxopentanoate) (EC 1.2.1.25), encoded by k141_31_231.